One subsystem of halo_metacycmodel_60 (Halo-GEM), a genome-scale metabolic model of an organism that the file does not name: 5 reactions and 5 genes.

- Malonyl-acyl-carrierprotein- + H+ + O-(S-9Z-hexadecenoylpantetheine-4'-phosphoryl)-L-serine residue => 3-oxo-cis-vaccenoyl-ACPs + Acyl carrier protein + CO2 in the system. 3-oxo-cis-vaccenoyl-[acp] synthase (EC 2.3.1.179), encoded by g0319.
- 3-oxo-cis-vaccenoyl-ACPs + NADPH + H+ => NADP+ + (R)-3-hydroxy-cis-vacc-11-enoyl-[acp] in the system. 3-oxo-cis-vaccenoyl-[acp] reductase (EC 1.1.1.100), encoded by g0321.
- (R)-3-hydroxy-cis-vacc-11-enoyl-[acp] => H2O + a ( 2-trans-11-cis)-octadeca-2,11-dienoyl-[acyl-carrier protein] in the system. 3-hydroxy cis vaccenoyl-[acp] dehydratase (EC 4.2.1.59), encoded by g2471.
- NADH + H+ + a ( 2-trans-11-cis)-octadeca-2,11-dienoyl-[acyl-carrier protein] => Cis-vaccenoyl-ACPs + NAD+ in the system. cis-vaccen-2-enoyl-[acp] reductase (EC 1.3.1.9), encoded by g0106.
- Cis-vaccenoyl-ACPs + H2O => Acyl carrier protein + cis-vaccenate + H+ in the system. cis-vaccenoyl-[acp] thioesterase (EC 3.1.2.14), encoded by g0656.

Genes: g0321, g2471, g0319, g0106, g0656

Subsystem: cis-vaccenate biosynthesis